Alcanivorax-pacificus (paromita98/RECONSTRUCTION-OF-GENOME-SCALE-METABOLIC-MODEL): androstenedione degradation II (anaerobic)
Organism: Isoalcanivorax pacificus
54 reactions and 3 genes.

1. Succinyl-CoA:acetyl-CoA C-acyltransferase, EC 2.3.1.16
   CoA + 3-Oxoadipyl-CoA → Acetyl-CoA + Succinyl-CoA  (cytosol)

2. acetyl-CoA:propanoyl-CoA 2-C-acetyltransferase, EC 2.3.1.16
   Acetyl-CoA + Propionyl-CoA ⇌ CoA + 2-Methylacetoacetyl-CoA  (cytosol)

3. butanoyl-CoA:acetyl-CoA C-butanoyltransferase, EC 2.3.1.16
   Acetyl-CoA + Butyryl-CoA ⇌ CoA + 3-Oxohexanoyl-CoA  (cytosol)

4. (S)-Hydroxyhexanoyl-CoA:NAD+ oxidoreductase, EC 1.1.1.35
   NAD + (S)-Hydroxyhexanoyl-CoA ⇌ H+ + NADH + 3-Oxohexanoyl-CoA  (cytosol)
   Genes: NZ_CP004387_1_2463094_2461097 or NZ_CP004387_1_2848754_2850901

5. Octanoyl-CoA:acetyl-CoA C-acyltransferase, EC 2.3.1.16
   Acetyl-CoA + Octanoyl-CoA ⇌ CoA + 3-Oxodecanoyl-CoA  (cytosol)

6. (S)-Hydroxydecanoyl-CoA:NAD+ oxidoreductase, EC 1.1.1.35
   NAD + (S)-Hydroxydecanoyl-CoA ⇌ H+ + NADH + 3-Oxodecanoyl-CoA  (cytosol)
   Genes: NZ_CP004387_1_2463094_2461097 or NZ_CP004387_1_2848754_2850901

7. myristoyl-CoA:acetylCoA C-myristoyltransferase, EC 2.3.1.16
   Acetyl-CoA + Myristoyl-CoA ⇌ CoA + 3-Oxopalmitoyl-CoA  (cytosol)

8. (S)-3-Hydroxyhexadecanoyl-CoA:NAD+ oxidoreductase, EC 1.1.1.35
   NAD + (S)-3-Hydroxyhexadecanoyl-CoA ⇌ H+ + NADH + 3-Oxopalmitoyl-CoA  (cytosol)
   Genes: NZ_CP004387_1_2463094_2461097 or NZ_CP004387_1_2848754_2850901

9. Decanoyl-CoA:acetyl-CoA C-acyltransferase, EC 2.3.1.16
   Acetyl-CoA + Decanoyl-CoA ⇌ CoA + 3-Oxododecanoyl-CoA  (cytosol)

10. (S)-3-Hydroxydodecanoyl-CoA:NAD+ oxidoreductase, EC 1.1.1.35
   NAD + (S)-3-Hydroxydodecanoyl-CoA ⇌ H+ + NADH + 3-Oxododecanoyl-CoA  (cytosol)
   Genes: NZ_CP004387_1_2463094_2461097 or NZ_CP004387_1_2848754_2850901

11. Hexanoyl-CoA:acetyl-CoA C-acyltransferase, EC 2.3.1.16
   Acetyl-CoA + Hexanoyl-CoA ⇌ CoA + 3-Oxooctanoyl-CoA  (cytosol)

12. (S)-Hydroxyoctanoyl-CoA:NAD+ oxidoreductase, EC 1.1.1.35
   NAD + (S)-Hydroxyoctanoyl-CoA ⇌ H+ + NADH + 3-Oxooctanoyl-CoA  (cytosol)
   Genes: NZ_CP004387_1_2463094_2461097 or NZ_CP004387_1_2848754_2850901

13. rxn03796, EC 2.3.1.16
   CoA + Benzoyl acetyl-CoA ⇌ H+ + Acetyl-CoA + Benzoyl-CoA  (cytosol)

14. Acyl-CoA:acetyl-CoA C-acyltransferase, EC 2.3.1.16
   Acetyl-CoA + Acyl-CoA ⇌ CoA + 3-Oxoacyl-CoA  (cytosol)

15. (3S)-3-Hydroxyacyl-CoA:NAD+ oxidoreductase, EC 1.1.1.35
   NAD + (S)-3-Hydroxyacyl-CoA ⇌ H+ + NADH + 3-Oxoacyl-CoA  (cytosol)
   Genes: NZ_CP004387_1_2463094_2461097 or NZ_CP004387_1_2848754_2850901

16. Lauroyl-CoA:acetyl-CoA C-acyltransferase, EC 2.3.1.16
   Acetyl-CoA + Lauroyl-CoA ⇌ CoA + 3-Oxotetradecanoyl-CoA  (cytosol)

17. (S)-3-Hydroxytetradecanoyl-CoA:NAD+ oxidoreductase, EC 1.1.1.35
   H+ + NADH + 3-Oxotetradecanoyl-CoA → NAD + (S)-3-Hydroxytetradecanoyl-CoA  (cytosol)
   Genes: NZ_CP004387_1_2463094_2461097 or NZ_CP004387_1_2848754_2850901

18. rxn07681, EC 2.3.1.16
   Acetyl-CoA + OPC6-CoA ⇌ CoA + 3-Oxo-OPC8-CoA  (cytosol)

19. rxn07680, EC 1.1.1.35
   NAD + 3-Hydroxy-OPC8-CoA ⇌ H+ + NADH + 3-Oxo-OPC8-CoA  (cytosol)
   Genes: NZ_CP004387_1_2463094_2461097 or NZ_CP004387_1_2848754_2850901

20. rxn07685, EC 2.3.1.16
   Acetyl-CoA + OPC4-CoA ⇌ CoA + 3-Oxo-OPC6-CoA  (cytosol)

21. rxn07684, EC 1.1.1.35
   NAD + 3-Hydroxy-OPC6-CoA ⇌ H+ + NADH + 3-Oxo-OPC6-CoA  (cytosol)
   Genes: NZ_CP004387_1_2463094_2461097 or NZ_CP004387_1_2848754_2850901

22. rxn07689, EC 2.3.1.16
   Acetyl-CoA + (+)-7-Isojasmonic acid CoA ⇌ CoA + 3-Oxo-OPC4-CoA  (cytosol)

23. rxn07688, EC 1.1.1.35
   NAD + 3-Hydroxy-OPC4-CoA ⇌ H+ + NADH + 3-Oxo-OPC4-CoA  (cytosol)
   Genes: NZ_CP004387_1_2463094_2461097 or NZ_CP004387_1_2848754_2850901

24. rxn07727, EC 2.3.1.16
   Acetyl-CoA + (4Z,7Z,10Z,13Z,16Z,19Z)-Docosahexaenoyl-CoA ⇌ CoA + (6Z,9Z,12Z,15Z,18Z,21Z)-3-Oxotetracosahexa-6,9,12,15,18,21-enoyl-CoA  (cytosol)

25. rxn07743, EC 2.3.1.16
   Acetyl-CoA + (4Z,7Z,10Z,13Z,16Z)-Docosapentaenoyl-CoA ⇌ CoA + (6Z,9Z,12Z,15Z,18Z)-3-Oxotetracosapenta-6,9,12,15,18-enoyl-CoA  (cytosol)

26. 7-methyl-3-oxo-6-octenoyl-CoA:acetyl-CoA C-acyltransferase, EC 2.3.1.16
   CoA + 7-Methyl-3-oxo-6-octenoyl-CoA ⇌ Acetyl-CoA + 5-Methylhex-4-enoyl-CoA  (cytosol)

27. 3-methylcrotonyl-CoA:acetyl-CoA C-acyltransferase, EC 2.3.1.16
   CoA + 5-Methyl-3-oxo-4-hexenoyl-CoA ⇌ H+ + Acetyl-CoA + Dimethylacryloyl-CoA  (cytosol)

28. 3beta-Hydroxyandrost-5-en-17-one:NAD+ 3-oxidoreductase/delta5-delta-4 isomerase, EC 5.3.3.1
   NAD + DHA ⇌ H+ + NADH + Androstenedione  (cytosol)

29. 3beta-Hydroxyandrost-5-en-17-one:NADP+ 3-oxidoreductase, EC 5.3.3.1
   NADP + DHA ⇌ H+ + NADPH + Androstenedione  (cytosol)

30. (S)-3-Hydroxybutanoyl-CoA:NAD+ oxidoreductase, EC 1.1.1.35
   NAD + (S)-3-Hydroxybutyryl-CoA ⇌ H+ + NADH + Acetoacetyl-CoA  (cytosol)
   Genes: NZ_CP004387_1_2463094_2461097 or NZ_CP004387_1_2848754_2850901

31. Pregnenolone:NAD+ 3-oxidoreductase, EC 5.3.3.1
   NAD + Pregnenolone ⇌ H+ + NADH + Progesterone  (cytosol)

32. Pregnenolone:NADP+ 3-oxidoreductase, EC 5.3.3.1
   NADP + Pregnenolone ⇌ H+ + NADPH + Progesterone  (cytosol)

33. Testosterone delta5-delat4-isomerase, EC 5.3.3.1
   H+ + NADH + Testosterone ⇌ NAD + Androstenediol  (cytosol)

34. Testosterone delta5-delat4-isomerase, EC 5.3.3.1
   H+ + NADPH + Testosterone ⇌ NADP + Androstenediol  (cytosol)

35. Cortisol delta5-delat4-isomerase, EC 5.3.3.1
   H+ + NADH + Cortisol ⇌ NAD + 11beta,17alpha,21-Trihydroxypregnenolone  (cytosol)

36. Cortisol delta5-delat4-isomerase, EC 5.3.3.1
   H+ + NADPH + Cortisol ⇌ NADP + 11beta,17alpha,21-Trihydroxypregnenolone  (cytosol)

37. 17alpha-Hydroxypregnenolone:NAD+ 3-oxidoreductase, EC 5.3.3.1
   NAD + 17alpha-Hydroxypregnenolone ⇌ H+ + NADH + 17alpha-Hydroxyprogesterone  (cytosol)

38. 17alpha-Hydroxypregnenolone:NADP+ 3-oxidoreductase, EC 5.3.3.1
   NADP + 17alpha-Hydroxypregnenolone ⇌ H+ + NADPH + 17alpha-Hydroxyprogesterone  (cytosol)

39. 21-Hydroxypregnenolone:NAD+ 3-oxidoreductase, EC 5.3.3.1
   NAD + 21-Hydroxypregnenolone ⇌ H+ + NADH + DOC  (cytosol)

40. 21-Hydroxypregnenolone:NADP+ 3-oxidoreductase, EC 5.3.3.1
   NADP + 21-Hydroxypregnenolone ⇌ H+ + NADPH + DOC  (cytosol)

41. 16alpha-Hydroxyandrost-4-ene-3,17-dione delta5-delat4-isomerase, EC 5.3.3.1
   H+ + NADH + 4-Androsten-16alpha-ol-3,17-dione ⇌ NAD + 16alpha-Hydroxydehydroepiandrosterone  (cytosol)

42. 16alpha-Hydroxyandrost-4-ene-3,17-dione delta5-delat4-isomerase, EC 5.3.3.1
   H+ + NADPH + 4-Androsten-16alpha-ol-3,17-dione ⇌ NADP + 16alpha-Hydroxydehydroepiandrosterone  (cytosol)

43. 3alpha,7alpha,24-trihydroxy-5beta-cholestanoyl-CoA:NAD+ oxidoreductase, EC 1.1.1.35
   NAD + 3alpha,7alpha,24-Trihydroxy-5beta-cholestanoyl-CoA ⇌ H+ + NADH + 3alpha,7alpha-Dihydroxy-5beta-24-oxocholestanoyl-CoA  (cytosol)
   Genes: NZ_CP004387_1_2463094_2461097 or NZ_CP004387_1_2848754_2850901

44. acetyl-CoA C-acyltransferase, putative / 3-ketoacyl-CoA thiolase, putative, EC 2.3.1.16
   CoA + 3alpha,7alpha-Dihydroxy-5beta-24-oxocholestanoyl-CoA → Propionyl-CoA + Chenodeoxyglycocholoyl-CoA  (cytosol)

45. 3alpha,7alpha,12alpha,24-tetrahydroxy-5beta-cholestanoyl-CoA:NAD+ oxidoreductase, EC 1.1.1.35
   NAD + 3alpha,7alpha,12alpha,24-Tetrahydroxy-5beta-cholestanoyl-CoA ⇌ H+ + NADH + 3alpha,7alpha,12alpha-Trihydroxy-5beta-24-oxocholestanoyl-CoA  (cytosol)
   Genes: NZ_CP004387_1_2463094_2461097 or NZ_CP004387_1_2848754_2850901

46. 3alpha,7alpha,12alpha,24-tetrahydroxy-5beta-cholestanoyl-CoA:NAD+ oxidoreductase, EC 1.1.1.35
   NAD + (24R,25R)-3alpha,7alpha,12alpha,24-Tetrahydroxy-5beta-cholestan-26- oyl-CoA ⇌ H+ + NADH + 3alpha,7alpha,12alpha-Trihydroxy-5beta-24-oxocholestanoyl-CoA  (cytosol)
   Genes: NZ_CP004387_1_2463094_2461097 or NZ_CP004387_1_2848754_2850901

47. 11-Deoxycortisol delta5-delat4-isomerase, EC 5.3.3.1
   H+ + NADH + Cortodoxone ⇌ NAD + 17alpha,21-Dihydroxypregnenolone  (cytosol)

48. 11-Deoxycortisol delta5-delat4-isomerase, EC 5.3.3.1
   H+ + NADPH + Cortodoxone ⇌ NADP + 17alpha,21-Dihydroxypregnenolone  (cytosol)

49. (3S)-3-Hydroxyacyl-CoA:NAD+ oxidoreductase, EC 1.1.1.35
   NAD + (Hydroxymethylphenyl)succinyl-CoA ⇌ H+ + NADH + Benzoylsuccinyl-CoA  (cytosol)
   Genes: NZ_CP004387_1_2463094_2461097 or NZ_CP004387_1_2848754_2850901

50. (S)-3-hydroxyacyl-CoA:NAD+ oxidoreductase, EC 1.1.1.35
   H+ + NADH + 3-Oxoadipyl-CoA → NAD + (3S)-3-Hydroxyadipyl-CoA  (cytosol)
   Genes: NZ_CP004387_1_2463094_2461097 or NZ_CP004387_1_2848754_2850901

51. 3-hydroxy-5-methylhex-4-enoyl-CoA:NAD+ oxidoreductase, EC 1.1.1.35
   NAD + 3-Hydroxy-5-methylhex-4-enoyl-CoA ⇌ H+ + NADH + 5-Methyl-3-oxo-4-hexenoyl-CoA  (cytosol)
   Genes: NZ_CP004387_1_2463094_2461097 or NZ_CP004387_1_2848754_2850901

52. 3-hydroxyacyl-CoA dehydrogenase (3-oxooctadecanoyl-CoA), EC 1.1.1.35
   NAD + (S)-3-Hydroxyoctadecanoyl-CoA → H+ + NADH + 3-Oxostearoyl-CoA  (cytosol)
   Genes: NZ_CP004387_1_2463094_2461097 or NZ_CP004387_1_2848754_2850901

53. 3-ketoacyl-CoA thiolase, EC 2.3.1.16
   CoA + 3-Oxostearoyl-CoA → H+ + Acetyl-CoA + Palmitoyl-CoA  (cytosol)

54. 3-Hydroxy-2-methylpropanoate:NAD+ oxidoreductase, EC 1.1.1.35
   NAD + (2R)-3-hydroxy-2-methylpropanoate ⇌ H+ + NADH + (2S)-2-methyl-3-oxopropanoate  (cytosol)
   Genes: NZ_CP004387_1_2463094_2461097 or NZ_CP004387_1_2848754_2850901 or NZ_CP004387_1_2837937_2837059